# Cyanoamino acid metabolism - Burkholderia sp. JP2-270
KEGG pathway burk00460
Organism: Burkholderia sp. JP2-270 (Prokaryotes > Bacteria > Betaproteobacteria > Burkholderia)
Genes are placed on KEGG's reference pathway by orthology. The organism may not use every step.
Class: Metabolism > Metabolism of other amino acids

Reactions:
- Formamide => Ammonia. Formamide + H2O <=> Formate + Ammonia (R00524, EC 3.5.1.49). Catalysed by formamidase: DM992_20730.
- alpha-Aminopropiononitrile => Alanine. alpha-Aminopropiononitrile + 2 H2O <=> Alanine + Ammonia (R03542, EC 3.5.5.1). Catalysed by nitrilase: DM992_18215, DM992_36660, DM992_02770, DM992_39535.
- gamma-Amino-gamma-cyanobutanoate => Glutamate. gamma-Amino-gamma-cyanobutanoate + 2 H2O <=> Glutamate + Ammonia (R01887, EC 3.5.5.1). Catalysed by nitrilase: DM992_18215, DM992_36660, DM992_02770, DM992_39535.
- L-Asparagine => L-Aspartate. L-Asparagine + H2O <=> L-Aspartate + Ammonia (R00485, EC 3.5.1.1). Catalysed by L-asparaginase: DM992_11215; L-asparaginase / beta-aspartyl-peptidase: DM992_19440.
- 3-Cyano-L-alanine => gamma-Glutamyl-beta-cyanoalanine. 3-Cyano-L-alanine + L-Glutamate <=> gamma-Glutamyl-beta-cyanoalanine + H2O (R03970, EC 2.3.2.2). Catalysed by gamma-glutamyltranspeptidase / glutathione hydrolase: ggt (DM992_05465), DM992_06610, ggt (DM992_19345), ggt (DM992_20945), DM992_35225.
- 3-Aminopropiononitrile => gamma-Glutamyl-beta-aminopropiononitrile. 3-Aminopropiononitrile + L-Glutamate <=> gamma-Glutamyl-beta-aminopropiononitrile + H2O (R03971, EC 2.3.2.2). Catalysed by gamma-glutamyltranspeptidase / glutathione hydrolase: ggt, DM992_06610, DM992_35225.
- Dhurrin => (S)-4-Hydroxymandelonitrile. Dhurrin + H2O <=> (S)-4-Hydroxymandelonitrile + beta-D-Glucose (R10035, EC 3.2.1.21). Catalysed by beta-glucosidase: DM992_08050, DM992_19300.
- Glycine <=> L-Serine. 5,10-Methylenetetrahydrofolate + Glycine + H2O <=> Tetrahydrofolate + L-Serine (R00945, EC 2.1.2.1). Catalysed by glycine hydroxymethyltransferase: glyA (DM992_17595), glyA (DM992_23135), glyA (DM992_27790), glyA (DM992_35355).
- Prunasin => Mandelonitrile. Prunasin + H2O <=> Mandelonitrile + D-Glucose (R02558, EC 3.2.1.21). Catalysed by beta-glucosidase: DM992_08050, DM992_19300.
- Amygdalin => Prunasin. Prunasin + D-Glucose <=> Amygdalin + H2O (R02985, EC 3.2.1.21). Catalysed by beta-glucosidase: DM992_08050, DM992_19300.
- Lotaustralin => (2R)-2-Hydroxy-2-methylbutanenitrile. Lotaustralin + H2O <=> (2R)-2-Hydroxy-2-methylbutanenitrile + beta-D-Glucose (R10039, EC 3.2.1.21). Catalysed by beta-glucosidase: DM992_08050, DM992_19300.
- Linamarin => Acetone cyanohydrin. Linamarin + H2O <=> Acetone cyanohydrin + beta-D-Glucose (R10040, EC 3.2.1.21). Catalysed by beta-glucosidase: DM992_08050, DM992_19300.
